TBE6-bin-10_model_KBase_model (celawson87/reverseEcology): Starch and sucrose metabolism
Organism: an organism or community that the file does not name
3 reactions and 3 genes.
The model file names no subsystems; reactions are grouped by the subsystem or pathway that their identifiers have in BiGG, VMH, KEGG or MetaCyc, so a group may be only a fragment of its pathway.

1. Maltose alpha-D-glucosylmutase, EC 5.4.99.16
   Maltose <=> TRHL  (cytosol_0)
   Genes: TBE6-bin-10.genome.CDS.5586

2. UDPglucuronate 4-epimerase, EC 5.1.3.6
   UDPglucuronate <=> UDPgalacturonate  (cytosol_0)
   Genes: TBE6-bin-10.genome.CDS.5582

3. GTP:alpha-D-glucose-1-phosphate guanylyltransferase, EC 2.7.7.34
   GTP + Glucose-1-phosphate <=> PPi + GDP-glucose  (cytosol_0)
   Genes: TBE6-bin-10.genome.CDS.3617